One subsystem of m9-EX_glc__D_e:10.0-EX_thr__L_e:6.67Context_Model (extrevaro/e-merlin), a genome-scale metabolic model of Escherichia coli str. K-12 substr. MG1655: 23 reactions and 24 genes.
The model file names no subsystems; reactions are grouped by the subsystem or pathway that their identifiers have in BiGG, VMH, KEGG or MetaCyc, so a group may be only a fragment of its pathway.

1. 3-deoxy-D-arabino-heptulosonate 7-phosphate synthetase, EC 2.5.1.54
   D-Erythrose 4-phosphate + H2O + Phosphoenolpyruvate => 2-Dehydro-3-deoxy-D-arabino-heptonate 7-phosphate + Phosphate  (cytosol)
   Genes: aroG or aroH or aroF

2. 3-dehydroquinate synthase, EC 4.2.3.4
   2-Dehydro-3-deoxy-D-arabino-heptonate 7-phosphate => 3-Dehydroquinate + Phosphate  (cytosol)
   Genes: aroB

3. 3-dehydroquinate dehydratase, irreversible, EC 4.2.1.10
   3-Dehydroquinate => 3-Dehydroshikimate + H2O  (cytosol)
   Genes: aroD

4. Shikimate dehydrogenase, EC 1.1.1.25, 1.1.1.282
   3-Dehydroshikimate + H+ + NADPH <=> NADP+ + Shikimate  (cytosol)
   Genes: ydiB or aroE

5. Shikimate kinase, EC 2.7.1.71
   ATP C10H12N5O13P3 + Shikimate => ADP C10H12N5O10P2 + H+ + Shikimate 5-phosphate  (cytosol)
   Genes: aroL or aroK

6. 3-phosphoshikimate 1-carboxyvinyltransferase, EC 2.5.1.19
   Phosphoenolpyruvate + Shikimate 5-phosphate <=> 5-O-(1-Carboxyvinyl)-3-phosphoshikimate + Phosphate  (cytosol)
   Genes: aroA

7. Chorismate synthase, EC 4.2.3.5
   5-O-(1-Carboxyvinyl)-3-phosphoshikimate => Chorismate + Phosphate  (cytosol)
   Genes: aroC

8. Anthranilate synthase, EC 4.1.3.27
   Chorismate + L-Glutamine => Anthranilate + L-Glutamate + H+ + Pyruvate  (cytosol)
   Genes: trpD and trpE

9. Acetyl-CoA:anthranilate acetyltransferase
   Acetyl-CoA + Anthranilate => N-Acetylanthranilate + CoA  (cytosol)
   Genes: nhoA

10. Anthranilate phosphoribosyltransferase, EC 2.4.2.18
   Anthranilate + 5-Phospho-alpha-D-ribose 1-diphosphate => Diphosphate + N-(5-Phospho-D-ribosyl)anthranilate  (cytosol)
   Genes: trpD

11. Phosphoribosylanthranilate isomerase (irreversible), EC 5.3.1.24
   N-(5-Phospho-D-ribosyl)anthranilate => 1-(2-Carboxyphenylamino)-1-deoxy-D-ribulose 5-phosphate  (cytosol)
   Genes: trpC

12. Indole-3-glycerol-phosphate synthase, EC 4.1.1.48
   1-(2-Carboxyphenylamino)-1-deoxy-D-ribulose 5-phosphate + H+ => C'-(3-Indolyl)-glycerol 3-phosphate + CO2 + H2O  (cytosol)
   Genes: trpC

13. Tryptophan synthase (indoleglycerol phosphate), EC 4.2.1.20
   C'-(3-Indolyl)-glycerol 3-phosphate + L-Serine => Glyceraldehyde 3-phosphate + H2O + L-Tryptophan  (cytosol)
   Genes: trpA and trpB

14. Tryptophanase (L-tryptophan), EC 4.1.99.1
   H2O + L-Tryptophan <=> Indole + Ammonium + Pyruvate  (cytosol)
   Genes: tnaA

15. Tryptophan synthase (indole), EC 4.2.1.122, 4.2.1.20
   Indole + L-Serine => H2O + L-Tryptophan  (cytosol)
   Genes: trpA and trpB

16. Tryptophan synthase (indoleglycerol phosphate), EC 4.1.2.8, 4.2.1.20
   C'-(3-Indolyl)-glycerol 3-phosphate => Glyceraldehyde 3-phosphate + Indole  (cytosol)
   Genes: trpA and trpB

17. Phenylalanine transaminase, EC 2.6.1.1, 2.6.1.5, 2.6.1.57
   2-Oxoglutarate + L-Phenylalanine <=> L-Glutamate + Phenylpyruvate  (cytosol)
   Genes: aspC or ilvE or tyrB

18. Tyrosine transaminase, EC 2.6.1.1, 2.6.1.5, 2.6.1.57
   2-Oxoglutarate + L-Tyrosine <=> 3-(4-Hydroxyphenyl)pyruvate + L-Glutamate  (cytosol)
   Genes: aspC or tyrB

19. Chorismate mutase, EC 5.4.99.5
   Chorismate => Prephenate  (cytosol)
   Genes: pheA or tyrA

20. Prephenate dehydrogenase, EC 1.3.1.12
   NAD+ + Prephenate => 3-(4-Hydroxyphenyl)pyruvate + CO2 + NADH  (cytosol)
   Genes: tyrA

21. Prephenate dehydratase, EC 4.2.1.51, 4.2.1.91
   H+ + Prephenate => CO2 + H2O + Phenylpyruvate  (cytosol)
   Genes: pheA

22. Quinate dehydrogenase, EC 1.1.1.24, 1.1.1.282
   NAD+ + Quinate <=> 3-Dehydroquinate + 2 H+ + NADH  (cytosol)
   Genes: ydiB

23. Phospho-L-tyrosine phosphatase (periplasmic)
   H2O + Phosphotyrosine => Phosphate + L-Tyrosine  (periplasm)
   Genes: aphA

Genes: nhoA, trpD, trpE, pheA, tyrA, aroC, aroG, aroH, aroF, aroB, aroD, trpC, aspC, ilvE, tyrB, aroA, ydiB, aroE, aroL, aroK, tnaA, trpA, trpB, aphA

Subsystem: Tyrosine, Tryptophan, and Phenylalanine Metabolism